A KEGG organism pathway
Organism: Staphylococcus aureus subsp. aureus ST228/18583 (MRSA) (Prokaryotes > Bacteria > Bacilli > Staphylococcus)
Derived from the reference map by orthology, which does not show that the pathway is active here.

Reaction sequence 1 (genes listed for only part of it)
Step 1: Chorismate <=> Isochorismate (R01717, EC 5.4.4.2). Catalysed by menaquinone-specific isochorismate synthase: SAI8T7_1007370.
Step 2: Isochorismate => 2-Succinyl-5-enolpyruvyl-6-hydroxy-3-cyclohexene-1-carboxylate. Isochorismate + 2-Oxoglutarate <=> 2-Succinyl-5-enolpyruvyl-6-hydroxy-3-cyclohexene-1-carboxylate + CO2 (R08165, EC 2.2.1.9). Catalysed by 2-succinyl-5-enolpyruvyl-6-hydroxy-3-cyclohexene-1-carboxylate synthase: menD (SAI8T7_1007380).
Step 3: 2-Succinyl-5-enolpyruvyl-6-hydroxy-3-cyclohexene-1-carboxylate => (1R,6R)-6-Hydroxy-2-succinylcyclohexa-2,4-diene-1-carboxylate. 2-Succinyl-5-enolpyruvyl-6-hydroxy-3-cyclohexene-1-carboxylate <=> (1R,6R)-6-Hydroxy-2-succinylcyclohexa-2,4-diene-1-carboxylate + Pyruvate (R08166, EC 4.2.99.20). Catalysed by 2-succinyl-6-hydroxy-2,4-cyclohexadiene-1-carboxylate synthase: SAI8T7_1007390.
Step 4: (1R,6R)-6-Hydroxy-2-succinylcyclohexa-2,4-diene-1-carboxylate => 2-Succinylbenzoate. 2-Succinylbenzoate + H2O <=> (1R,6R)-6-Hydroxy-2-succinylcyclohexa-2,4-diene-1-carboxylate (R04031, EC 4.2.1.113). Catalysed by o-succinylbenzoate synthase: menC (SAI8T7_1013160).
Step 5: 2-Succinylbenzoate => 2-Succinylbenzoyl-CoA. ATP + 2-Succinylbenzoate + CoA <=> AMP + Diphosphate + 2-Succinylbenzoyl-CoA (R04030, EC 6.2.1.26). Catalysed by o-succinylbenzoate---CoA ligase: menE (SAI8T7_1013170).
Step 6: 2-Succinylbenzoyl-CoA <=> 1,4-Dihydroxy-2-naphthoyl-CoA. 2-Succinylbenzoyl-CoA <=> 1,4-Dihydroxy-2-naphthoyl-CoA + H2O (R07263, EC 4.1.3.36). Catalysed by naphthoate synthase: menB (SAI8T7_1007400).
Step 7: 1,4-Dihydroxy-2-naphthoyl-CoA => 1,4-Dihydroxy-2-naphthoate. Reaction R07262. No gene is listed for this step.
Step 8: 1,4-Dihydroxy-2-naphthoate + all-trans-Polyprenyl diphosphate => Demethylmenaquinol. all-trans-Polyprenyl diphosphate + 1,4-Dihydroxy-2-naphthoate <=> Demethylmenaquinol + Diphosphate + CO2 (R10757, EC 2.5.1.74). Catalysed by 1,4-dihydroxy-2-naphthoate polyprenyltransferase: SAI8T7_1007360.
Step 9: Demethylmenaquinol => Menaquinol. Demethylmenaquinol + S-Adenosyl-L-methionine <=> Menaquinol + S-Adenosyl-L-homocysteine (R09736, EC 2.1.1.163). Catalysed by demethylmenaquinone methyltransferase / 2-methoxy-6-polyprenyl-1,4-benzoquinol methylase: ubiE (SAI8T7_1010640).

Further reactions
2-Methoxy-6-all-trans-polyprenyl-1,4-benzoquinol => 5-Methoxy-2-methyl-3-(all-trans-polyprenyl)benzene-1,4-diol. S-Adenosyl-L-methionine + 2-Methoxy-6-all-trans-polyprenyl-1,4-benzoquinol <=> S-Adenosyl-L-homocysteine + 5-Methoxy-2-methyl-3-(all-trans-polyprenyl)benzene-1,4-diol (R09737, EC 2.1.1.201). Catalysed by demethylmenaquinone methyltransferase / 2-methoxy-6-polyprenyl-1,4-benzoquinol methylase: ubiE.
2-Polyprenyl-6-methoxy-1,4-benzoquinone + S-Adenosyl-L-methionine <=> 2-Polyprenyl-3-methyl-6-methoxy-1,4-benzoquinone + S-Adenosyl-L-homocysteine (R08774). Catalysed by demethylmenaquinone methyltransferase / 2-methoxy-6-polyprenyl-1,4-benzoquinol methylase: ubiE.

This pathway is Ubiquinone and other terpenoid-quinone biosynthesis - Staphylococcus aureus subsp. aureus ST228/18583 (MRSA).
KEGG pathway sauy00130
Class: Metabolism > Metabolism of cofactors and vitamins
